Transport, extracellular in Mus musculus (part 5 of 37)
Subsystem of Mus musculus (SchroederLabWSU/ecMMU1868-TPS), a genome-scale metabolic model of Mus musculus. It holds 6163 reactions and 291 genes.

- D-Alanine [extracellular] + Glycine [cytoplasm] + 0.392377 prot_P10852 [cytoplasm] + 0.387076 prot_P63115 [cytoplasm] -> D-Alanine [cytoplasm] + Glycine [extracellular]. D-alanine/glycine reversible exchange, encoded by Slc7a10 and Slc3a2.
- D-Alanine [cytoplasm] + L-Glutamine [extracellular] + 0.314525 prot_P10852 [cytoplasm] + 0.310276 prot_P63115 [cytoplasm] -> D-Alanine [extracellular] + L-Glutamine [cytoplasm]. L-alanine/glutamine reversible exchange (reversible), encoded by Slc7a10 and Slc3a2.
- D-Alanine [extracellular] + L-Glutamine [cytoplasm] + 0.314525 prot_P10852 [cytoplasm] + 0.310276 prot_P63115 [cytoplasm] -> D-Alanine [cytoplasm] + L-Glutamine [extracellular]. L-alanine/glutamine reversible exchange, encoded by Slc7a10 and Slc3a2.
- D-Alanine [cytoplasm] + Glycine [extracellular] + 0.392377 prot_P10852 [cytoplasm] + 0.387076 prot_P63115 [cytoplasm] -> D-Alanine [extracellular] + Glycine [cytoplasm]. D-alanine/glycine reversible exchange (reversible), encoded by Slc7a10 and Slc3a2.
- D-Alanine [extracellular] + Proton [extracellular] + 5.15124 prot_Q8K4D3 [cytoplasm] -> D-Alanine [cytoplasm] + Proton [cytoplasm]. D-alanine transport via proton symport, encoded by Slc36a1.
- D-Alanine [cytoplasm] -> D-Alanine [extracellular]. Exit of D-alanine from the enterocytes, no gene assigned.
- D-Alanine [cytoplasm] + Proton [cytoplasm] + 5.15124 prot_Q8K4D3 [cytoplasm] -> D-Alanine [extracellular] + Proton [extracellular]. D-alanine transport via proton symport (reversible), encoded by Slc36a1.
- Glycine + L-Proline + 0.00800589 prot_G3UXC5 -> Water + L-Prolinylglycine in the cytoplasm. Aminopeptidase (pro-gly) (reversible), encoded by Pepd.
- Water + L-Prolinylglycine + 0.180207 prot_G3UXC5 -> Glycine + L-Proline in the cytoplasm. Aminopeptidase (pro-gly), encoded by Pepd.
- L-Cysteine [extracellular] + Glycine [cytoplasm] + 2.33777 prot_P10852 [cytoplasm] + 2.31918 prot_Q9QXW9 [cytoplasm] -> L-Cysteine [cytoplasm] + Glycine [extracellular]. L-cysteine/glycine exchanger (reversible), encoded by Slc3a2 and Slc7a8.
- L-Cysteine [cytoplasm] + L-Glutamine [extracellular] + 0.314525 prot_P10852 [cytoplasm] + 0.310276 prot_P63115 [cytoplasm] -> L-Cysteine [extracellular] + L-Glutamine [cytoplasm]. L-cysteine/L-glutamine reversible exchanger (reversible), encoded by Slc3a2 and Slc7a10.
- L-Cysteine [extracellular] + L-Glutamine [cytoplasm] + Sodium [extracellular] + 2.86207 prot_Q3UFR4 [cytoplasm] -> L-Cysteine [cytoplasm] + L-Glutamine [extracellular] + Sodium [cytoplasm]. L-cysteine/L-glutamine Na-dependent exchange (Cys-L in), encoded by Slc1a5.
- L-Cysteine [cytoplasm] + L-Glutamine [extracellular] + 0.314525 prot_P10852 [cytoplasm] + 0.255445 prot_Q3UG45 [cytoplasm] -> L-Cysteine [extracellular] + L-Glutamine [cytoplasm]. L-cysteine/L-glutamine reversible exchanger (reversible), encoded by Slc7a5 and Slc3a2.
- L-Cysteine [extracellular] + L-Glutamine [cytoplasm] + 0.314525 prot_P10852 [cytoplasm] + 0.310276 prot_P63115 [cytoplasm] -> L-Cysteine [cytoplasm] + L-Glutamine [extracellular]. L-cysteine/L-glutamine reversible exchanger, encoded by Slc3a2 and Slc7a10.
- L-Cysteine [cytoplasm] + Glycine [extracellular] + 2.33777 prot_P10852 [cytoplasm] + 2.31918 prot_Q9QXW9 [cytoplasm] -> L-Cysteine [extracellular] + Glycine [cytoplasm]. L-cysteine/glycine exchanger, encoded by Slc3a2 and Slc7a8.
- L-Cysteine [extracellular] + L-Glutamine [cytoplasm] + 0.314525 prot_P10852 [cytoplasm] + 0.255445 prot_Q3UG45 [cytoplasm] -> L-Cysteine [cytoplasm] + L-Glutamine [extracellular]. L-cysteine/L-glutamine reversible exchanger, encoded by Slc7a5 and Slc3a2.
- L-Cysteine [cytoplasm] + Glycine [extracellular] + 2.33777 prot_P10852 [cytoplasm] + 2.30619 prot_P63115 [cytoplasm] -> L-Cysteine [extracellular] + Glycine [cytoplasm]. L-cysteine/glycine exchanger, encoded by Slc7a10 and Slc3a2.
- L-Cysteine [extracellular] + Glycine [cytoplasm] + 2.33777 prot_P10852 [cytoplasm] + 2.30619 prot_P63115 [cytoplasm] -> L-Cysteine [cytoplasm] + Glycine [extracellular]. L-cysteine/glycine exchanger (reversible), encoded by Slc7a10 and Slc3a2.
- L-Cysteine [cytoplasm] + L-Phenylalanine [extracellular] + 8.96439 prot_Q9QXW9 [cytoplasm] -> L-Cysteine [extracellular] + L-Phenylalanine [cytoplasm]. Transport of L-Cysteine into the cell and efflux of L-Phenylalanine out of the cell by LAT2 on the basolateral surfaces of kidney and intestine and Amino Acid-Polyamine-Organocation (APC) TCDB:2.A.3.8.1 (reversible), encoded by Slc7a8.
- L-Cysteine [extracellular] + L-Phenylalanine [cytoplasm] + 8.96439 prot_Q9QXW9 [cytoplasm] -> L-Cysteine [cytoplasm] + L-Phenylalanine [extracellular]. Transport of L-Cysteine into the cell and efflux of L-Phenylalanine out of the cell by LAT2 on the basolateral surfaces of kidney and intestine and Amino Acid-Polyamine-Organocation (APC) TCDB:2.A.3.8.1, encoded by Slc7a8.
- L-Cysteine [cytoplasm] + Proton [extracellular] + Sodium [cytoplasm] + 262.875 prot_Q3U1J0 [cytoplasm] -> L-Cysteine [extracellular] + Proton [cytoplasm] + Sodium [extracellular]. Transport of L-Cysteine into the cell coupled with co-transport with Sodium and counter transport with proton by SNAT5 transporter. (reversible), encoded by Slc38a5.
- L-Cysteine [extracellular] + Sodium [extracellular] + 16.0361 prot_Q3US35 [cytoplasm] + L-Serine [cytoplasm] -> L-Cysteine [cytoplasm] + Sodium [cytoplasm] + L-Serine [extracellular]. L-serine/L-cysteine Na-dependent exchange (Cys-L in), encoded by Slc1a4.
- L-Cysteine [cytoplasm] + 9980 prot_Q5ND23 [cytoplasm] -> L-Cysteine [extracellular]. L-cysteine transport via diffusion (extracellular to cytosol) (reversible), encoded by Slc43a2.
- L-Cysteine [extracellular] + Sodium [extracellular] + 6.98694 prot_Q3UFR4 [cytoplasm] + L-Serine [cytoplasm] -> L-Cysteine [cytoplasm] + Sodium [cytoplasm] + L-Serine [extracellular]. L-serine/L-cysteine Na-dependent exchange (Cys-L in), encoded by Slc1a5.
- L-Cysteine [cytoplasm] + L-Glutamine [extracellular] + Sodium [extracellular] + 2.86207 prot_Q3UFR4 [cytoplasm] -> L-Cysteine [extracellular] + L-Glutamine [cytoplasm] + Sodium [cytoplasm]. L-cysteine/L-glutamine Na-dependent exchange (Gln-L in), encoded by Slc1a5.
- L-Cysteine [extracellular] + Proton [cytoplasm] + Sodium [extracellular] + 262.875 prot_Q3U1J0 [cytoplasm] -> L-Cysteine [cytoplasm] + Proton [extracellular] + Sodium [cytoplasm]. Transport of L-Cysteine into the cell coupled with co-transport with Sodium and counter transport with proton by SNAT5 transporter., encoded by Slc38a5.
- L-Cysteine [cytoplasm] + Sodium [extracellular] + 16.0361 prot_Q3US35 [cytoplasm] + L-Serine [extracellular] -> L-Cysteine [extracellular] + Sodium [cytoplasm] + L-Serine [cytoplasm]. L-serine/L-cysteine Na-dependent exchange (Ser-L in), encoded by Slc1a4.
- L-Cysteine [extracellular] + Sodium [extracellular] + 62.3356 prot_Q3US35 [cytoplasm] + L-Threonine [cytoplasm] -> L-Cysteine [cytoplasm] + Sodium [cytoplasm] + L-Threonine [extracellular]. L-cysteine/L-threonine Na-dependent exchange (Cys-L in), encoded by Slc1a4.
- L-Cysteine [cytoplasm] + Sodium [extracellular] + 6.98694 prot_Q3UFR4 [cytoplasm] + L-Serine [extracellular] -> L-Cysteine [extracellular] + Sodium [cytoplasm] + L-Serine [cytoplasm]. L-serine/L-cysteine Na-dependent exchange (Ser-L in), encoded by Slc1a5.
- L-Cysteine [extracellular] + Sodium [extracellular] + 6.78859 prot_Q3UFR4 [cytoplasm] + L-Threonine [cytoplasm] -> L-Cysteine [cytoplasm] + Sodium [cytoplasm] + L-Threonine [extracellular]. L-cysteine/L-threonine Na-dependent exchange (Cys-L in), encoded by Slc1a5.
- L-Cysteine [cytoplasm] + Sodium [extracellular] + 62.3356 prot_Q3US35 [cytoplasm] + L-Threonine [extracellular] -> L-Cysteine [extracellular] + Sodium [cytoplasm] + L-Threonine [cytoplasm]. L-cysteine/L-threonine Na-dependent exchange (Thr-L in), encoded by Slc1a4.
- L-Cysteine [extracellular] + Sodium [extracellular] + 7.51823 prot_Q9JMA9 [cytoplasm] -> L-Cysteine [cytoplasm] + Sodium [cytoplasm]. L-cysteine reversible transport via sodium symport, encoded by Slc6a14.
- L-Cysteine [cytoplasm] + Sodium [extracellular] + 6.78859 prot_Q3UFR4 [cytoplasm] + L-Threonine [extracellular] -> L-Cysteine [extracellular] + Sodium [cytoplasm] + L-Threonine [cytoplasm]. L-cysteine/L-threonine Na-dependent exchange (Thr-L in), encoded by Slc1a5.
- L-Cysteine [extracellular] + Sodium [extracellular] + 10.5607 prot_Q8CFE6 [cytoplasm] -> L-Cysteine [cytoplasm] + Sodium [cytoplasm]. L-cysteine reversible transport via sodium symport, encoded by Slc38a2.
- L-Cysteine [cytoplasm] + 21.7498 prot_Q3UG45 [cytoplasm] + L-Serine [extracellular] -> L-Cysteine [extracellular] + L-Serine [cytoplasm]. Amino Acid-Polyamine-Organocation (APC) TCDB:2.A.3.8.1, encoded by Slc7a5.
- L-Cysteine [extracellular] + Sodium [extracellular] + 4.07617 prot_Q3TRY2 [cytoplasm] + 1.68438 prot_Q9ESG4 [cytoplasm] -> L-Cysteine [cytoplasm] + Sodium [cytoplasm]. L-cysteine reversible transport via sodium symport, encoded by Slc6a19 and Cltrn.
- L-Cysteine [cytoplasm] + L-Methionine [extracellular] + 9.14773 prot_Q3UG45 [cytoplasm] -> L-Cysteine [extracellular] + L-Methionine [cytoplasm]. Amino Acid-Polyamine-Organocation (APC) TCDB:2.A.3.8.1, encoded by Slc7a5.
- L-Cysteine [extracellular] + Sodium [extracellular] + 6.07061 prot_C7ECU2 [cytoplasm] + 4.07617 prot_Q3TRY2 [cytoplasm] -> L-Cysteine [cytoplasm] + Sodium [cytoplasm]. L-cysteine reversible transport via sodium symport, encoded by Slc6a19 and Ace2.
- L-Cysteine [cytoplasm] + 55.5778 prot_Q3UG45 [cytoplasm] + L-Tryptophan [extracellular] -> L-Cysteine [extracellular] + L-Tryptophan [cytoplasm]. Amino Acid-Polyamine-Organocation (APC) TCDB:2.A.3.8.1, encoded by Slc7a5.
- L-Cysteine [extracellular] + 9980 prot_Q5ND23 [cytoplasm] -> L-Cysteine [cytoplasm]. L-cysteine transport via diffusion (extracellular to cytosol), encoded by Slc43a2.
- L-Cysteine [cytoplasm] + 13.2496 prot_Q3UG45 [cytoplasm] + L-Tyrosine [extracellular] -> L-Cysteine [extracellular] + L-Tyrosine [cytoplasm]. Amino Acid-Polyamine-Organocation (APC) TCDB:2.A.3.8.1, encoded by Slc7a5.
- L-Cysteine [extracellular] + 21.7498 prot_Q3UG45 [cytoplasm] + L-Serine [cytoplasm] -> L-Cysteine [cytoplasm] + L-Serine [extracellular]. Amino Acid-Polyamine-Organocation (APC) TCDB:2.A.3.8.1 (reversible), encoded by Slc7a5.
- L-Cysteine [cytoplasm] + L-Leucine [extracellular] + 8.63402 prot_Q3UG45 [cytoplasm] -> L-Cysteine [extracellular] + L-Leucine [cytoplasm]. Amino Acid-Polyamine-Organocation (APC) TCDB:2.A.3.8.1 (reversible), encoded by Slc7a5.
- L-Cysteine [extracellular] + L-Methionine [cytoplasm] + 9.14773 prot_Q3UG45 [cytoplasm] -> L-Cysteine [cytoplasm] + L-Methionine [extracellular]. Amino Acid-Polyamine-Organocation (APC) TCDB:2.A.3.8.1 (reversible), encoded by Slc7a5.
- L-Cysteine [cytoplasm] + L-Proline [extracellular] + 1.22443 prot_Q3UG45 [cytoplasm] -> L-Cysteine [extracellular] + L-Proline [cytoplasm]. Amino Acid-Polyamine-Organocation (APC) TCDB:2.A.3.8.1 (reversible), encoded by Slc7a5.
- L-Cysteine [extracellular] + 55.5778 prot_Q3UG45 [cytoplasm] + L-Tryptophan [cytoplasm] -> L-Cysteine [cytoplasm] + L-Tryptophan [extracellular]. Amino Acid-Polyamine-Organocation (APC) TCDB:2.A.3.8.1 (reversible), encoded by Slc7a5.
- L-Cysteine [cytoplasm] + 112.39 prot_Q3UG45 [cytoplasm] + L-Valine [extracellular] -> L-Cysteine [extracellular] + L-Valine [cytoplasm]. Amino Acid-Polyamine-Organocation (APC) TCDB:2.A.3.8.1 (reversible), encoded by Slc7a5.
- L-Cysteine [extracellular] + 13.2496 prot_Q3UG45 [cytoplasm] + L-Tyrosine [cytoplasm] -> L-Cysteine [cytoplasm] + L-Tyrosine [extracellular]. Amino Acid-Polyamine-Organocation (APC) TCDB:2.A.3.8.1 (reversible), encoded by Slc7a5.
- L-Cysteine [cytoplasm] + 157.993 prot_Q3UG45 [cytoplasm] + L-Threonine [extracellular] -> L-Cysteine [extracellular] + L-Threonine [cytoplasm]. Amino Acid-Polyamine-Organocation (APC) TCDB:2.A.3.8.1 (reversible), encoded by Slc7a5.
- L-Cysteine [extracellular] + L-Leucine [cytoplasm] + 8.63402 prot_Q3UG45 [cytoplasm] -> L-Cysteine [cytoplasm] + L-Leucine [extracellular]. Amino Acid-Polyamine-Organocation (APC) TCDB:2.A.3.8.1, encoded by Slc7a5.
- L-Cysteine [cytoplasm] + L-Homoserine [extracellular] + 69.7447 prot_Q3UG45 [cytoplasm] -> L-Cysteine [extracellular] + L-Homoserine [cytoplasm]. Amino Acid-Polyamine-Organocation (APC) TCDB:2.A.3.8.1 (reversible), encoded by Slc7a5.
- L-Cysteine [extracellular] + L-Proline [cytoplasm] + 1.22443 prot_Q3UG45 [cytoplasm] -> L-Cysteine [cytoplasm] + L-Proline [extracellular]. Amino Acid-Polyamine-Organocation (APC) TCDB:2.A.3.8.1, encoded by Slc7a5.
- L-Cysteine [cytoplasm] + L-Isoleucine [extracellular] + 79.044 prot_Q3UG45 [cytoplasm] -> L-Cysteine [extracellular] + L-Isoleucine [cytoplasm]. Amino Acid-Polyamine-Organocation (APC) TCDB:2.A.3.8.1 (reversible), encoded by Slc7a5.
- L-Cysteine [extracellular] + 112.39 prot_Q3UG45 [cytoplasm] + L-Valine [cytoplasm] -> L-Cysteine [cytoplasm] + L-Valine [extracellular]. Amino Acid-Polyamine-Organocation (APC) TCDB:2.A.3.8.1, encoded by Slc7a5.
- L-Cysteine [cytoplasm] + Glycine [extracellular] + Sodium [extracellular] + 0.713568 prot_A0A1D5RMA4 [cytoplasm] -> L-Cysteine [extracellular] + Glycine [cytoplasm] + Sodium [cytoplasm]. Y+LAT2 Utilized transport, encoded by Slc7a6.
- L-Cysteine [extracellular] + 157.993 prot_Q3UG45 [cytoplasm] + L-Threonine [cytoplasm] -> L-Cysteine [cytoplasm] + L-Threonine [extracellular]. Amino Acid-Polyamine-Organocation (APC) TCDB:2.A.3.8.1, encoded by Slc7a5.
- L-Cysteine [cytoplasm] + L-Methionine [extracellular] + Sodium [extracellular] + 0.390777 prot_A0A1D5RMA4 [cytoplasm] -> L-Cysteine [extracellular] + L-Methionine [cytoplasm] + Sodium [cytoplasm]. Y+LAT2 Utilized transport, encoded by Slc7a6.
- L-Cysteine [extracellular] + L-Homoserine [cytoplasm] + 69.7447 prot_Q3UG45 [cytoplasm] -> L-Cysteine [cytoplasm] + L-Homoserine [extracellular]. Amino Acid-Polyamine-Organocation (APC) TCDB:2.A.3.8.1, encoded by Slc7a5.
- L-Cysteine [cytoplasm] + Sodium [extracellular] + 0.555858 prot_A0A1D5RMA4 [cytoplasm] + L-Tryptophan [extracellular] -> L-Cysteine [extracellular] + Sodium [cytoplasm] + L-Tryptophan [cytoplasm]. Y+LAT2 Utilized transport, encoded by Slc7a6.
- L-Cysteine [extracellular] + L-Isoleucine [cytoplasm] + 79.044 prot_Q3UG45 [cytoplasm] -> L-Cysteine [cytoplasm] + L-Isoleucine [extracellular]. Amino Acid-Polyamine-Organocation (APC) TCDB:2.A.3.8.1, encoded by Slc7a5.
- L-Cysteine [cytoplasm] + Sodium [extracellular] + L-Phenylalanine [extracellular] + 0.205266 prot_A0A1D5RMA4 [cytoplasm] -> L-Cysteine [extracellular] + Sodium [cytoplasm] + L-Phenylalanine [cytoplasm]. Y+LAT2 Utilized transport, encoded by Slc7a6.
- L-Cysteine [extracellular] + Glycine [cytoplasm] + Sodium [extracellular] + 0.713568 prot_A0A1D5RMA4 [cytoplasm] -> L-Cysteine [cytoplasm] + Glycine [extracellular] + Sodium [cytoplasm]. Y+LAT2 Utilized transport, encoded by Slc7a6.
- L-Cysteine [cytoplasm] + Sodium [extracellular] + 0.249061 prot_A0A1D5RMA4 [cytoplasm] + L-Tyrosine [extracellular] -> L-Cysteine [extracellular] + Sodium [cytoplasm] + L-Tyrosine [cytoplasm]. Y+LAT2 Utilized transport, encoded by Slc7a6.
- L-Cysteine [extracellular] + L-Methionine [cytoplasm] + Sodium [extracellular] + 0.390777 prot_A0A1D5RMA4 [cytoplasm] -> L-Cysteine [cytoplasm] + L-Methionine [extracellular] + Sodium [cytoplasm]. Y+LAT2 Utilized transport, encoded by Slc7a6.
- L-Cysteine [cytoplasm] + L-Leucine [extracellular] + Sodium [extracellular] + 0.477838 prot_A0A1D5RMA4 [cytoplasm] -> L-Cysteine [extracellular] + L-Leucine [cytoplasm] + Sodium [cytoplasm]. Y+LAT2 Utilized transport, encoded by Slc7a6.
- L-Cysteine [extracellular] + Sodium [extracellular] + 0.555858 prot_A0A1D5RMA4 [cytoplasm] + L-Tryptophan [cytoplasm] -> L-Cysteine [cytoplasm] + Sodium [cytoplasm] + L-Tryptophan [extracellular]. Y+LAT2 Utilized transport, encoded by Slc7a6.
- L-Cysteine [cytoplasm] + Sodium [extracellular] + L-Proline [extracellular] + 0.286707 prot_A0A1D5RMA4 [cytoplasm] -> L-Cysteine [extracellular] + Sodium [cytoplasm] + L-Proline [cytoplasm]. Y+LAT2 Utilized transport, encoded by Slc7a6.
- L-Cysteine [extracellular] + Sodium [extracellular] + L-Phenylalanine [cytoplasm] + 0.205266 prot_A0A1D5RMA4 [cytoplasm] -> L-Cysteine [cytoplasm] + Sodium [cytoplasm] + L-Phenylalanine [extracellular]. Y+LAT2 Utilized transport, encoded by Slc7a6.
- L-Cysteine [cytoplasm] + Sodium [extracellular] + 0.676414 prot_A0A1D5RMA4 [cytoplasm] + L-Valine [extracellular] -> L-Cysteine [extracellular] + Sodium [cytoplasm] + L-Valine [cytoplasm]. Y+LAT2 Utilized transport, encoded by Slc7a6.
- L-Cysteine [extracellular] + Sodium [extracellular] + 0.249061 prot_A0A1D5RMA4 [cytoplasm] + L-Tyrosine [cytoplasm] -> L-Cysteine [cytoplasm] + Sodium [cytoplasm] + L-Tyrosine [extracellular]. Y+LAT2 Utilized transport, encoded by Slc7a6.
- L-Cysteine [cytoplasm] + L-Homoserine [extracellular] + Sodium [extracellular] + 0.669045 prot_A0A1D5RMA4 [cytoplasm] -> L-Cysteine [extracellular] + L-Homoserine [cytoplasm] + Sodium [cytoplasm]. Y+LAT2 Utilized transport, encoded by Slc7a6.
- L-Cysteine [extracellular] + L-Leucine [cytoplasm] + Sodium [extracellular] + 0.477838 prot_A0A1D5RMA4 [cytoplasm] -> L-Cysteine [cytoplasm] + L-Leucine [extracellular] + Sodium [cytoplasm]. Y+LAT2 Utilized transport, encoded by Slc7a6.
- L-Cysteine [cytoplasm] + L-Isoleucine [extracellular] + Sodium [extracellular] + 0.713568 prot_A0A1D5RMA4 [cytoplasm] -> L-Cysteine [extracellular] + L-Isoleucine [cytoplasm] + Sodium [cytoplasm]. Y+LAT2 Utilized transport, encoded by Slc7a6.
- L-Cysteine [extracellular] + Sodium [extracellular] + L-Proline [cytoplasm] + 0.286707 prot_A0A1D5RMA4 [cytoplasm] -> L-Cysteine [cytoplasm] + Sodium [cytoplasm] + L-Proline [extracellular]. Y+LAT2 Utilized transport, encoded by Slc7a6.
- L-Cysteine [cytoplasm] + L-Lysine [extracellular] + 1.05769 prot_F7AUJ6 [cytoplasm] -> L-Cysteine [extracellular] + L-Lysine [cytoplasm]. Amino Acid-Polyamine-Organocation (APC) TCDB:2.A.3.8.15, encoded by Slc7a9.
- L-Cysteine [extracellular] + Sodium [extracellular] + 0.676414 prot_A0A1D5RMA4 [cytoplasm] + L-Valine [cytoplasm] -> L-Cysteine [cytoplasm] + Sodium [cytoplasm] + L-Valine [extracellular]. Y+LAT2 Utilized transport, encoded by Slc7a6.
- L-Cysteine [cytoplasm] + Ornithine [extracellular] + 0.635156 prot_F7AUJ6 [cytoplasm] -> L-Cysteine [extracellular] + Ornithine [cytoplasm]. Amino Acid-Polyamine-Organocation (APC) TCDB:2.A.3.8.15, encoded by Slc7a9.
- L-Cysteine [extracellular] + L-Homoserine [cytoplasm] + Sodium [extracellular] + 0.669045 prot_A0A1D5RMA4 [cytoplasm] -> L-Cysteine [cytoplasm] + L-Homoserine [extracellular] + Sodium [cytoplasm]. Y+LAT2 Utilized transport, encoded by Slc7a6.
- L-Cysteine [cytoplasm] + L-Histidine [extracellular] + 17.8484 prot_F7AUJ6 [cytoplasm] -> L-Cysteine [extracellular] + L-Histidine [cytoplasm]. Amino Acid-Polyamine-Organocation (APC) TCDB:2.A.3.8.15, encoded by Slc7a9.
- L-Cysteine [extracellular] + L-Isoleucine [cytoplasm] + Sodium [extracellular] + 0.713568 prot_A0A1D5RMA4 [cytoplasm] -> L-Cysteine [cytoplasm] + L-Isoleucine [extracellular] + Sodium [cytoplasm]. Y+LAT2 Utilized transport, encoded by Slc7a6.
- L-Citrulline [extracellular] + L-Cysteine [cytoplasm] + 0.106384 prot_F7AUJ6 [cytoplasm] -> L-Citrulline [cytoplasm] + L-Cysteine [extracellular]. Amino Acid-Polyamine-Organocation (APC) TCDB:2.A.3.8.15, encoded by Slc7a9.
- L-Citrulline [cytoplasm] + 2.44696 prot_E9QJY0 [cytoplasm] -> L-Citrulline [extracellular]. Amino Acid-Polyamine-Organocation (APC) TCDB:2.A.3.3.2, encoded by Slc7a2.
- L-Citrulline [extracellular] + 2.44696 prot_E9QJY0 [cytoplasm] -> L-Citrulline [cytoplasm]. Amino Acid-Polyamine-Organocation (APC) TCDB:2.A.3.3.2 (reversible), encoded by Slc7a2.
- L-Citrulline [cytoplasm] + Ornithine [extracellular] + 0.106384 prot_F7AUJ6 [cytoplasm] -> L-Citrulline [extracellular] + Ornithine [cytoplasm]. Amino Acid-Polyamine-Organocation (APC) TCDB:2.A.3.8.15, encoded by Slc7a9.
- L-Citrulline [extracellular] + Ornithine [cytoplasm] + 0.106384 prot_F7AUJ6 [cytoplasm] -> L-Citrulline [cytoplasm] + Ornithine [extracellular]. Amino Acid-Polyamine-Organocation (APC) TCDB:2.A.3.8.15 (reversible), encoded by Slc7a9.
- L-Citrulline [cytoplasm] + L-Lysine [extracellular] + 0.242431 prot_A0A1D5RMA4 [cytoplasm] -> L-Citrulline [extracellular] + L-Lysine [cytoplasm]. Y+LAT2 Utilized transport, encoded by Slc7a6.
- L-Citrulline [extracellular] + L-Lysine [cytoplasm] + 0.242431 prot_A0A1D5RMA4 [cytoplasm] -> L-Citrulline [cytoplasm] + L-Lysine [extracellular]. Y+LAT2 Utilized transport (reversible), encoded by Slc7a6.
- L-Citrulline [cytoplasm] + L-Histidine [extracellular] + 0.242431 prot_A0A1D5RMA4 [cytoplasm] -> L-Citrulline [extracellular] + L-Histidine [cytoplasm]. Y+LAT2 Utilized transport, encoded by Slc7a6.
- L-Citrulline [extracellular] + L-Histidine [cytoplasm] + 0.242431 prot_A0A1D5RMA4 [cytoplasm] -> L-Citrulline [cytoplasm] + L-Histidine [extracellular]. Y+LAT2 Utilized transport (reversible), encoded by Slc7a6.
- L-Citrulline [cytoplasm] + Glycine [extracellular] + Sodium [extracellular] + 0.242431 prot_A0A1D5RMA4 [cytoplasm] -> L-Citrulline [extracellular] + Glycine [cytoplasm] + Sodium [cytoplasm]. Y+LAT2 Utilized transport, encoded by Slc7a6.
- L-Citrulline [extracellular] + Glycine [cytoplasm] + 0.106384 prot_F7AUJ6 [cytoplasm] -> L-Citrulline [cytoplasm] + Glycine [extracellular]. Amino Acid-Polyamine-Organocation (APC) TCDB:2.A.3.8.15, encoded by Slc7a9.
- L-Alanine [extracellular] + L-Citrulline [cytoplasm] + Sodium [extracellular] + 0.242431 prot_A0A1D5RMA4 [cytoplasm] -> L-Alanine [cytoplasm] + L-Citrulline [extracellular] + Sodium [cytoplasm]. Y+LAT2 Utilized transport, encoded by Slc7a6.
- L-Citrulline [extracellular] + L-Glutamine [cytoplasm] + 0.0868611 prot_F7AUJ6 [cytoplasm] -> L-Citrulline [cytoplasm] + L-Glutamine [extracellular]. Amino Acid-Polyamine-Organocation (APC) TCDB:2.A.3.8.15, encoded by Slc7a9.
- L-Citrulline [cytoplasm] + L-Glutamine [extracellular] + Sodium [extracellular] + 0.242431 prot_A0A1D5RMA4 [cytoplasm] -> L-Citrulline [extracellular] + L-Glutamine [cytoplasm] + Sodium [cytoplasm]. Y+LAT2 Utilized transport, encoded by Slc7a6.
- L-Citrulline [extracellular] + 0.106384 prot_F7AUJ6 [cytoplasm] + L-Serine [cytoplasm] -> L-Citrulline [cytoplasm] + L-Serine [extracellular]. Amino Acid-Polyamine-Organocation (APC) TCDB:2.A.3.8.15, encoded by Slc7a9.
- L-Citrulline [cytoplasm] + Sodium [extracellular] + 0.242431 prot_A0A1D5RMA4 [cytoplasm] + L-Serine [extracellular] -> L-Citrulline [extracellular] + Sodium [cytoplasm] + L-Serine [cytoplasm]. Y+LAT2 Utilized transport, encoded by Slc7a6.
- L-Citrulline [extracellular] + L-Methionine [cytoplasm] + 0.106384 prot_F7AUJ6 [cytoplasm] -> L-Citrulline [cytoplasm] + L-Methionine [extracellular]. Amino Acid-Polyamine-Organocation (APC) TCDB:2.A.3.8.15, encoded by Slc7a9.
- L-Citrulline [cytoplasm] + L-Methionine [extracellular] + Sodium [extracellular] + 0.242431 prot_A0A1D5RMA4 [cytoplasm] -> L-Citrulline [extracellular] + L-Methionine [cytoplasm] + Sodium [cytoplasm]. Y+LAT2 Utilized transport, encoded by Slc7a6.
- L-Citrulline [extracellular] + 0.106384 prot_F7AUJ6 [cytoplasm] + L-Tryptophan [cytoplasm] -> L-Citrulline [cytoplasm] + L-Tryptophan [extracellular]. Amino Acid-Polyamine-Organocation (APC) TCDB:2.A.3.8.15, encoded by Slc7a9.
- L-Citrulline [cytoplasm] + Sodium [extracellular] + 0.242431 prot_A0A1D5RMA4 [cytoplasm] + L-Tryptophan [extracellular] -> L-Citrulline [extracellular] + Sodium [cytoplasm] + L-Tryptophan [cytoplasm]. Y+LAT2 Utilized transport, encoded by Slc7a6.
- L-Citrulline [extracellular] + L-Phenylalanine [cytoplasm] + 0.106384 prot_F7AUJ6 [cytoplasm] -> L-Citrulline [cytoplasm] + L-Phenylalanine [extracellular]. Amino Acid-Polyamine-Organocation (APC) TCDB:2.A.3.8.15, encoded by Slc7a9.
- L-Citrulline [cytoplasm] + Sodium [extracellular] + L-Phenylalanine [extracellular] + 0.205266 prot_A0A1D5RMA4 [cytoplasm] -> L-Citrulline [extracellular] + Sodium [cytoplasm] + L-Phenylalanine [cytoplasm]. Y+LAT2 Utilized transport, encoded by Slc7a6.
- L-Citrulline [extracellular] + 0.106384 prot_F7AUJ6 [cytoplasm] + L-Tyrosine [cytoplasm] -> L-Citrulline [cytoplasm] + L-Tyrosine [extracellular]. Amino Acid-Polyamine-Organocation (APC) TCDB:2.A.3.8.15, encoded by Slc7a9.
- L-Citrulline [cytoplasm] + Sodium [extracellular] + 0.242431 prot_A0A1D5RMA4 [cytoplasm] + L-Tyrosine [extracellular] -> L-Citrulline [extracellular] + Sodium [cytoplasm] + L-Tyrosine [cytoplasm]. Y+LAT2 Utilized transport, encoded by Slc7a6.
- L-Citrulline [extracellular] + L-Leucine [cytoplasm] + 0.106384 prot_F7AUJ6 [cytoplasm] -> L-Citrulline [cytoplasm] + L-Leucine [extracellular]. Amino Acid-Polyamine-Organocation (APC) TCDB:2.A.3.8.15, encoded by Slc7a9.
- L-Citrulline [cytoplasm] + L-Cysteine [extracellular] + Sodium [extracellular] + 0.242431 prot_A0A1D5RMA4 [cytoplasm] -> L-Citrulline [extracellular] + L-Cysteine [cytoplasm] + Sodium [cytoplasm]. Y+LAT2 Utilized transport, encoded by Slc7a6.
- L-Citrulline [extracellular] + L-Proline [cytoplasm] + 0.0457531 prot_F7AUJ6 [cytoplasm] -> L-Citrulline [cytoplasm] + L-Proline [extracellular]. Amino Acid-Polyamine-Organocation (APC) TCDB:2.A.3.8.15, encoded by Slc7a9.
- L-Citrulline [cytoplasm] + L-Leucine [extracellular] + Sodium [extracellular] + 0.242431 prot_A0A1D5RMA4 [cytoplasm] -> L-Citrulline [extracellular] + L-Leucine [cytoplasm] + Sodium [cytoplasm]. Y+LAT2 Utilized transport, encoded by Slc7a6.
- L-Citrulline [extracellular] + 0.106384 prot_F7AUJ6 [cytoplasm] + L-Valine [cytoplasm] -> L-Citrulline [cytoplasm] + L-Valine [extracellular]. Amino Acid-Polyamine-Organocation (APC) TCDB:2.A.3.8.15, encoded by Slc7a9.
- L-Citrulline [cytoplasm] + Sodium [extracellular] + L-Proline [extracellular] + 0.242431 prot_A0A1D5RMA4 [cytoplasm] -> L-Citrulline [extracellular] + Sodium [cytoplasm] + L-Proline [cytoplasm]. Y+LAT2 Utilized transport, encoded by Slc7a6.
- L-Citrulline [extracellular] + 0.106384 prot_F7AUJ6 [cytoplasm] + L-Threonine [cytoplasm] -> L-Citrulline [cytoplasm] + L-Threonine [extracellular]. Amino Acid-Polyamine-Organocation (APC) TCDB:2.A.3.8.15, encoded by Slc7a9.
- L-Asparagine [extracellular] + L-Citrulline [cytoplasm] + Sodium [extracellular] + 0.242431 prot_A0A1D5RMA4 [cytoplasm] -> L-Asparagine [cytoplasm] + L-Citrulline [extracellular] + Sodium [cytoplasm]. Y+LAT2 Utilized transport, encoded by Slc7a6.
- L-Citrulline [extracellular] + L-Homoserine [cytoplasm] + 0.106384 prot_F7AUJ6 [cytoplasm] -> L-Citrulline [cytoplasm] + L-Homoserine [extracellular]. Amino Acid-Polyamine-Organocation (APC) TCDB:2.A.3.8.15, encoded by Slc7a9.
- L-Citrulline [cytoplasm] + Sodium [extracellular] + 0.242431 prot_A0A1D5RMA4 [cytoplasm] + L-Valine [extracellular] -> L-Citrulline [extracellular] + Sodium [cytoplasm] + L-Valine [cytoplasm]. Y+LAT2 Utilized transport, encoded by Slc7a6.
- L-Citrulline [extracellular] + L-Isoleucine [cytoplasm] + 0.106384 prot_F7AUJ6 [cytoplasm] -> L-Citrulline [cytoplasm] + L-Isoleucine [extracellular]. Amino Acid-Polyamine-Organocation (APC) TCDB:2.A.3.8.15, encoded by Slc7a9.
- L-Citrulline [cytoplasm] + Sodium [extracellular] + 0.242431 prot_A0A1D5RMA4 [cytoplasm] + L-Threonine [extracellular] -> L-Citrulline [extracellular] + Sodium [cytoplasm] + L-Threonine [cytoplasm]. Y+LAT2 Utilized transport, encoded by Slc7a6.
- L-Glutamine [extracellular] + Sodium [extracellular] + 2.86207 prot_Q3UFR4 [cytoplasm] + L-Threonine [cytoplasm] -> L-Glutamine [cytoplasm] + Sodium [cytoplasm] + L-Threonine [extracellular]. L-threonine/L-glutamine Na-dependent exchange (Gln-L in), encoded by Slc1a5.
- L-Glutamine [cytoplasm] + Proton [extracellular] + 2 Sodium [cytoplasm] + 15.6035 prot_Q3U1J0 [cytoplasm] -> L-Glutamine [extracellular] + Proton [cytoplasm] + 2 Sodium [extracellular]. Glutamine transport (Na, H coupled) (reversible), encoded by Slc38a5.
- L-Glutamine [extracellular] + Sodium [extracellular] + 2.86207 prot_Q3UFR4 [cytoplasm] + L-Serine [cytoplasm] -> L-Glutamine [cytoplasm] + Sodium [cytoplasm] + L-Serine [extracellular]. L-serine/L-glutamine Na-dependent exchange (Gln-L in), encoded by Slc1a5.
- L-Glutamine [cytoplasm] + Proton [extracellular] + 2 Sodium [cytoplasm] + 4.18081 prot_Q9DCP2 [cytoplasm] -> L-Glutamine [extracellular] + Proton [cytoplasm] + 2 Sodium [extracellular]. Glutamine transport (Na, H coupled) (reversible), encoded by Slc38a3.
- L-Glutamine [extracellular] + 4.75103 prot_Q8BSM7 [cytoplasm] -> L-Glutamine [cytoplasm]. L-glutamine transport via diffusion, encoded by Slc43a1.
- L-Glutamine [cytoplasm] + 4.75103 prot_Q8BSM7 [cytoplasm] -> L-Glutamine [extracellular]. L-glutamine transport via diffusion (reversible), encoded by Slc43a1.
- L-Glutamine [extracellular] + Sodium [extracellular] + 17.4101 prot_Q8K2P7 [cytoplasm] -> L-Glutamine [cytoplasm] + Sodium [cytoplasm]. L-glutamine reversible transport via sodium symport, encoded by Slc38a1.
- L-Glutamine [cytoplasm] + 0.314525 prot_P10852 [cytoplasm] + 0.310276 prot_P63115 [cytoplasm] + D-Serine [extracellular] -> L-Glutamine [extracellular] + D-Serine [cytoplasm]. D-Serine/Glutamine reversible exchange, encoded by Slc7a10 and Slc3a2.
- L-Glutamine [extracellular] + Sodium [extracellular] + 4.20822 prot_Q9JMA9 [cytoplasm] -> L-Glutamine [cytoplasm] + Sodium [cytoplasm]. L-glutamine reversible transport via sodium symport, encoded by Slc6a14.
- L-Glutamine [cytoplasm] + Sodium [extracellular] + 2.86207 prot_Q3UFR4 [cytoplasm] + L-Serine [extracellular] -> L-Glutamine [extracellular] + Sodium [cytoplasm] + L-Serine [cytoplasm]. L-serine/L-glutamine Na-dependent exchange (Ser-L in), encoded by Slc1a5.
- L-Glutamine [extracellular] + Sodium [extracellular] + 5.27292 prot_Q8CFE6 [cytoplasm] -> L-Glutamine [cytoplasm] + Sodium [cytoplasm]. L-glutamine reversible transport via sodium symport, encoded by Slc38a2.
- L-Glutamine [cytoplasm] + 0.314525 prot_P10852 [cytoplasm] + 0.310276 prot_P63115 [cytoplasm] + L-Serine [extracellular] -> L-Glutamine [extracellular] + L-Serine [cytoplasm]. L-Serine/Glutamine reversible exchange, encoded by Slc7a10 and Slc3a2.
- L-Glutamine [extracellular] + Sodium [extracellular] + 0.00100051 prot_Q9CVZ0 [cytoplasm] -> L-Glutamine [cytoplasm] + Sodium [cytoplasm]. L-glutamine reversible transport via sodium symport, encoded by Slc38a4.
- L-Glutamine [cytoplasm] + Sodium [extracellular] + 2.86207 prot_Q3UFR4 [cytoplasm] + L-Threonine [extracellular] -> L-Glutamine [extracellular] + Sodium [cytoplasm] + L-Threonine [cytoplasm]. L-threonine/L-glutamine Na-dependent exchange (Thr-L in), encoded by Slc1a5.
- L-Glutamine [extracellular] + Sodium [extracellular] + 0.658093 prot_Q3TRY2 [cytoplasm] + 0.271941 prot_Q9ESG4 [cytoplasm] -> L-Glutamine [cytoplasm] + Sodium [cytoplasm]. L-glutamine reversible transport via sodium symport, encoded by Slc6a19 and Cltrn.
- L-Glutamine [cytoplasm] + 0.314525 prot_P10852 [cytoplasm] + 0.310276 prot_P63115 [cytoplasm] + L-Threonine [extracellular] -> L-Glutamine [extracellular] + L-Threonine [cytoplasm]. L-threonine/glycine reversible exchange, encoded by Slc7a10 and Slc3a2.
- L-Glutamine [extracellular] + Sodium [extracellular] + 0.980094 prot_C7ECU2 [cytoplasm] + 0.658093 prot_Q3TRY2 [cytoplasm] -> L-Glutamine [cytoplasm] + Sodium [cytoplasm]. L-glutamine reversible transport via sodium symport, encoded by Slc6a19 and Ace2.
- L-Glutamine [cytoplasm] + Glycine [extracellular] + 1.9724 prot_Q3UG45 [cytoplasm] -> L-Glutamine [extracellular] + Glycine [cytoplasm]. Amino Acid-Polyamine-Organocation (APC) TCDB:2.A.3.8.1, encoded by Slc7a5.
- L-Glutamine [extracellular] + Proton [cytoplasm] + 2 Sodium [extracellular] + 15.6035 prot_Q3U1J0 [cytoplasm] -> L-Glutamine [cytoplasm] + Proton [extracellular] + 2 Sodium [cytoplasm]. Glutamine transport (Na, H coupled), encoded by Slc38a5.
- L-Glutamine [cytoplasm] + L-Methionine [extracellular] + 1.9724 prot_Q3UG45 [cytoplasm] -> L-Glutamine [extracellular] + L-Methionine [cytoplasm]. Amino Acid-Polyamine-Organocation (APC) TCDB:2.A.3.8.1 (reversible), encoded by Slc7a5.
- L-Glutamine [extracellular] + Proton [cytoplasm] + 2 Sodium [extracellular] + 4.18081 prot_Q9DCP2 [cytoplasm] -> L-Glutamine [cytoplasm] + Proton [extracellular] + 2 Sodium [cytoplasm]. Glutamine transport (Na, H coupled), encoded by Slc38a3.
- L-Glutamine [cytoplasm] + 1.9724 prot_Q3UG45 [cytoplasm] + L-Tryptophan [extracellular] -> L-Glutamine [extracellular] + L-Tryptophan [cytoplasm]. Amino Acid-Polyamine-Organocation (APC) TCDB:2.A.3.8.1 (reversible), encoded by Slc7a5.
- L-Glutamine [extracellular] + 0.314525 prot_P10852 [cytoplasm] + 0.310276 prot_P63115 [cytoplasm] + D-Serine [cytoplasm] -> L-Glutamine [cytoplasm] + D-Serine [extracellular]. D-Serine/Glutamine reversible exchange (reversible), encoded by Slc7a10 and Slc3a2.
- L-Glutamine [cytoplasm] + L-Phenylalanine [extracellular] + 1.9724 prot_Q3UG45 [cytoplasm] -> L-Glutamine [extracellular] + L-Phenylalanine [cytoplasm]. Amino Acid-Polyamine-Organocation (APC) TCDB:2.A.3.8.1 (reversible), encoded by Slc7a5.
- L-Glutamine [extracellular] + 0.314525 prot_P10852 [cytoplasm] + 0.310276 prot_P63115 [cytoplasm] + L-Serine [cytoplasm] -> L-Glutamine [cytoplasm] + L-Serine [extracellular]. L-Serine/Glutamine reversible exchange (reversible), encoded by Slc7a10 and Slc3a2.
- L-Glutamine [cytoplasm] + 1.9724 prot_Q3UG45 [cytoplasm] + L-Tyrosine [extracellular] -> L-Glutamine [extracellular] + L-Tyrosine [cytoplasm]. Amino Acid-Polyamine-Organocation (APC) TCDB:2.A.3.8.1 (reversible), encoded by Slc7a5.
- L-Glutamine [extracellular] + 0.314525 prot_P10852 [cytoplasm] + 0.310276 prot_P63115 [cytoplasm] + L-Threonine [cytoplasm] -> L-Glutamine [cytoplasm] + L-Threonine [extracellular]. L-threonine/glycine reversible exchange (reversible), encoded by Slc7a10 and Slc3a2.
- L-Glutamine [cytoplasm] + L-Leucine [extracellular] + 1.9724 prot_Q3UG45 [cytoplasm] -> L-Glutamine [extracellular] + L-Leucine [cytoplasm]. Amino Acid-Polyamine-Organocation (APC) TCDB:2.A.3.8.1 (reversible), encoded by Slc7a5.
- L-Glutamine [extracellular] + Glycine [cytoplasm] + 1.9724 prot_Q3UG45 [cytoplasm] -> L-Glutamine [cytoplasm] + Glycine [extracellular]. Amino Acid-Polyamine-Organocation (APC) TCDB:2.A.3.8.1 (reversible), encoded by Slc7a5.
- L-Glutamine [cytoplasm] + L-Proline [extracellular] + 1.22443 prot_Q3UG45 [cytoplasm] -> L-Glutamine [extracellular] + L-Proline [cytoplasm]. Amino Acid-Polyamine-Organocation (APC) TCDB:2.A.3.8.1 (reversible), encoded by Slc7a5.
- L-Glutamine [extracellular] + L-Methionine [cytoplasm] + 1.9724 prot_Q3UG45 [cytoplasm] -> L-Glutamine [cytoplasm] + L-Methionine [extracellular]. Amino Acid-Polyamine-Organocation (APC) TCDB:2.A.3.8.1, encoded by Slc7a5.
- L-Glutamine [cytoplasm] + 1.9724 prot_Q3UG45 [cytoplasm] + L-Valine [extracellular] -> L-Glutamine [extracellular] + L-Valine [cytoplasm]. Amino Acid-Polyamine-Organocation (APC) TCDB:2.A.3.8.1 (reversible), encoded by Slc7a5.
- L-Glutamine [extracellular] + 1.9724 prot_Q3UG45 [cytoplasm] + L-Tryptophan [cytoplasm] -> L-Glutamine [cytoplasm] + L-Tryptophan [extracellular]. Amino Acid-Polyamine-Organocation (APC) TCDB:2.A.3.8.1, encoded by Slc7a5.
- L-Glutamine [cytoplasm] + L-Homoserine [extracellular] + 1.9724 prot_Q3UG45 [cytoplasm] -> L-Glutamine [extracellular] + L-Homoserine [cytoplasm]. Amino Acid-Polyamine-Organocation (APC) TCDB:2.A.3.8.1 (reversible), encoded by Slc7a5.
- L-Glutamine [extracellular] + L-Phenylalanine [cytoplasm] + 1.9724 prot_Q3UG45 [cytoplasm] -> L-Glutamine [cytoplasm] + L-Phenylalanine [extracellular]. Amino Acid-Polyamine-Organocation (APC) TCDB:2.A.3.8.1, encoded by Slc7a5.
- L-Glutamine [cytoplasm] + L-Isoleucine [extracellular] + 1.9724 prot_Q3UG45 [cytoplasm] -> L-Glutamine [extracellular] + L-Isoleucine [cytoplasm]. Amino Acid-Polyamine-Organocation (APC) TCDB:2.A.3.8.1 (reversible), encoded by Slc7a5.
- L-Glutamine [extracellular] + 1.9724 prot_Q3UG45 [cytoplasm] + L-Tyrosine [cytoplasm] -> L-Glutamine [cytoplasm] + L-Tyrosine [extracellular]. Amino Acid-Polyamine-Organocation (APC) TCDB:2.A.3.8.1, encoded by Slc7a5.
- L-Glutamine [cytoplasm] + Glycine [extracellular] + Sodium [extracellular] + 0.274191 prot_A0A1D5RMA4 [cytoplasm] -> L-Glutamine [extracellular] + Glycine [cytoplasm] + Sodium [cytoplasm]. Y+LAT2 Utilized transport, encoded by Slc7a6.
- L-Glutamine [extracellular] + L-Leucine [cytoplasm] + 1.9724 prot_Q3UG45 [cytoplasm] -> L-Glutamine [cytoplasm] + L-Leucine [extracellular]. Amino Acid-Polyamine-Organocation (APC) TCDB:2.A.3.8.1, encoded by Slc7a5.
- L-Glutamine [cytoplasm] + L-Methionine [extracellular] + Sodium [extracellular] + 0.274191 prot_A0A1D5RMA4 [cytoplasm] -> L-Glutamine [extracellular] + L-Methionine [cytoplasm] + Sodium [cytoplasm]. Y+LAT2 Utilized transport, encoded by Slc7a6.
- L-Glutamine [extracellular] + L-Proline [cytoplasm] + 1.22443 prot_Q3UG45 [cytoplasm] -> L-Glutamine [cytoplasm] + L-Proline [extracellular]. Amino Acid-Polyamine-Organocation (APC) TCDB:2.A.3.8.1, encoded by Slc7a5.
- L-Glutamine [cytoplasm] + Sodium [extracellular] + 0.274191 prot_A0A1D5RMA4 [cytoplasm] + L-Tryptophan [extracellular] -> L-Glutamine [extracellular] + Sodium [cytoplasm] + L-Tryptophan [cytoplasm]. Y+LAT2 Utilized transport, encoded by Slc7a6.